Pyruvate metabolism in Lacticaseibacillus casei
Subsystem of Lactobacillus casei strain P1 (Tjmoutinho/Lactobacillus), a genome-scale metabolic model of Lacticaseibacillus casei. It holds 10 reactions and 19 genes.
The model file names no subsystems; reactions are grouped by the subsystem or pathway that their identifiers have in BiGG, VMH, KEGG or MetaCyc, so a group may be only a fragment of its pathway.

- 2 Cytochrome c3+ + D-Lactate <=> Pyruvate + 2 H+ + 2 Cytochrome c2+ in the cytosol. (R)-Lactate:ferricytochrome-c 2-oxidoreductase (EC 1.1.2.4), encoded by 1582__SBML_DOTiSBML_DOT__peg_._1874 or 1582__SBML_DOTiSBML_DOT__peg_._914.
- O2 + Phosphate + Pyruvate + H+ => CO2 + H2O2 + Acetylphosphate in the cytosol. Pyruvate:oxygen 2-oxidoreductase (phosphorylating) (EC 1.2.3.3), encoded by 1582__SBML_DOTiSBML_DOT__peg_._1858 or 1582__SBML_DOTiSBML_DOT__peg_._2917.
- NAD + D-Lactate <=> NADH + Pyruvate + H+ in the cytosol. (R)-Lactate:NAD+ oxidoreductase (EC 1.1.1.28), encoded by (1582__SBML_DOTiSBML_DOT__peg_._1874 or 1582__SBML_DOTiSBML_DOT__peg_._914) or (1582__SBML_DOTiSBML_DOT__peg_._1874 or 1582__SBML_DOTiSBML_DOT__peg_._914).
- 2 Cytochrome c3+ + L-Lactate <=> Pyruvate + 2 H+ + 2 Cytochrome c2+ in the cytosol. (S)-Lactate:ferricytochrome-c 2-oxidoreductase (EC 1.1.2.3), encoded by 1582__SBML_DOTiSBML_DOT__peg_._1131 or 1582__SBML_DOTiSBML_DOT__peg_._1400 or 1582__SBML_DOTiSBML_DOT__peg_._1989 or 1582__SBML_DOTiSBML_DOT__peg_._260.
- ATP + Phosphate + Pyruvate <=> PPi + AMP + Phosphoenolpyruvate + 2 H+ in the cytosol. ATP:pyruvate,phosphate phosphotransferase (EC 2.7.9.1), encoded by 1582__SBML_DOTiSBML_DOT__peg_._706.
- Acetyl-CoA + Formate <=> CoA + Pyruvate in the cytosol. Acetyl-CoA:formate C-acetyltransferase (EC 2.3.1.54), encoded by 1582__SBML_DOTiSBML_DOT__peg_._1042 or 1582__SBML_DOTiSBML_DOT__peg_._1041.
- Oxaloacetate + H+ => CO2 + Pyruvate in the cytosol. oxaloacetate carboxy-lyase (pyruvate-forming) (EC 1.1.1.38, 1.1.1.40, 4.1.1.112), encoded by 1582__SBML_DOTiSBML_DOT__peg_._638 or 1582__SBML_DOTiSBML_DOT__peg_._647 or 1582__SBML_DOTiSBML_DOT__peg_._646 or 1582__SBML_DOTiSBML_DOT__peg_._591.
- NAD + L-Malate => NADH + CO2 + Pyruvate in the cytosol. (S)-malate:NAD+ oxidoreductase (decarboxylating) (EC 1.1.1.38, 1.1.1.39), encoded by 1582__SBML_DOTiSBML_DOT__peg_._1249.
- NADP + L-Malate => NADPH + CO2 + Pyruvate in the cytosol. (S)-Malate:NADP+ oxidoreductase(oxaloacetate-decarboxylating) (EC 1.1.1.40), encoded by 1582__SBML_DOTiSBML_DOT__peg_._463.
- L-Lactate <=> Formate + Acetaldehyde in the cytosol. (S)-lactate acetaldehyde-lyase (formate-forming) (EC 4.1.2.36), encoded by 1582__SBML_DOTiSBML_DOT__peg_._1721 or 1582__SBML_DOTiSBML_DOT__peg_._532.

Genes: 1582__SBML_DOTiSBML_DOT__peg_._1858, 1582__SBML_DOTiSBML_DOT__peg_._2917, 1582__SBML_DOTiSBML_DOT__peg_._1874, 1582__SBML_DOTiSBML_DOT__peg_._914, 1582__SBML_DOTiSBML_DOT__peg_._638, 1582__SBML_DOTiSBML_DOT__peg_._647, 1582__SBML_DOTiSBML_DOT__peg_._646, 1582__SBML_DOTiSBML_DOT__peg_._591, 1582__SBML_DOTiSBML_DOT__peg_._1131, 1582__SBML_DOTiSBML_DOT__peg_._1400, 1582__SBML_DOTiSBML_DOT__peg_._1989, 1582__SBML_DOTiSBML_DOT__peg_._260, 1582__SBML_DOTiSBML_DOT__peg_._706, 1582__SBML_DOTiSBML_DOT__peg_._1249, 1582__SBML_DOTiSBML_DOT__peg_._463, 1582__SBML_DOTiSBML_DOT__peg_._1721, 1582__SBML_DOTiSBML_DOT__peg_._532, 1582__SBML_DOTiSBML_DOT__peg_._1042, 1582__SBML_DOTiSBML_DOT__peg_._1041